Fig3A_workspace (cristalzucsd/Achromobacter_xylosoxidans): Intracellular demand
Organism: Achromobacter
6 reactions.

Boundary reactions, cytosol, leaves the system: S-Adenosyl-4-methylthio-2-oxobutanoate; 5'-deoxyribose; Oxamate; Aminoacetaldehyde; P-Cresol; (2R,4S)-2-methyl-2,3,3,4-tetrahydroxytetrahydrofuran.